One subsystem of AGORA2 Escherichia coli P0298942 11, a genome-scale metabolic model of Escherichia coli P0298942 11, version 2.01: 13 reactions and 12 genes.

- N6-(1,2-Dicarboxyethyl)-AMP <-> AMP + Fumarate in the cytosol. adenylsuccinate lyase (EC 4.3.2.2), encoded by ECP029894211_RS16305.
- (S)-2-[5-Amino-1-(5-phospho-D-ribosyl)imidazole-4-carboxamido]succinate <-> 5-Amino-1-(5-Phospho-D-ribosyl)imidazole-4-carboxamide + Fumarate in the cytosol. adenylosuccinate lyase (EC 4.3.2.2), encoded by ECP029894211_RS16305.
- 10-Formyltetrahydrofolate + 5-Amino-1-(5-Phospho-D-ribosyl)imidazole-4-carboxamide <-> 5-Formamido-1-(5-phospho-D-ribosyl)imidazole-4-carboxamide + 5,6,7,8-Tetrahydrofolate in the cytosol. Phosphoribosylaminoimidazolecarboxamide Formyltransferase (EC 2.1.2.3), encoded by 1116148.3.4723_12.peg.
- H2O + IMP <-> 5-Formamido-1-(5-phospho-D-ribosyl)imidazole-4-carboxamide in the cytosol. IMP Cyclohydrolase (EC 2.1.2.3, 3.5.4.10), encoded by 1116148.3.4723_12.peg.
- L-glutamine + H2O + 5-Phospho-alpha-D-ribose 1-diphosphate -> L-glutamate + Diphosphate + 5-Phospho-beta-D-ribosylamine in the cytosol. Glutamine Phosphoribosyldiphosphate Amidotransferase (EC 2.4.2.14), encoded by 1116148.3.2869.peg.
- ATP + Glycine + 5-Phospho-beta-D-ribosylamine -> ADP + N1-(5-Phospho-D-ribosyl)glycinamide + H+ + phosphate in the cytosol. phosphoribosylglycinamide synthetase (EC 6.3.4.13), encoded by 1116148.3.4722.peg.
- 10-Formyltetrahydrofolate + N1-(5-Phospho-D-ribosyl)glycinamide -> N2-Formyl-N1-(5-phospho-D-ribosyl)glycinamide + H+ + 5,6,7,8-Tetrahydrofolate in the cytosol. phosphoribosylglycinamide formyltransferase, irreversible (EC 2.1.2.2), encoded by 1116148.3.2338_4.peg or 1116148.3.3042_3.peg.
- ATP + N2-Formyl-N1-(5-phospho-D-ribosyl)glycinamide + L-glutamine + H2O -> ADP + 2-(Formamido)-N1-(5-phospho-D-ribosyl)acetamidine + L-glutamate + H+ + phosphate in the cytosol. Phosphoribosylformylglycinamidine Synthase (EC 6.3.5.3), encoded by 1116148.3.3107_5_6.peg or 1116148.3.3107_5_6.peg.
- ATP + 2-(Formamido)-N1-(5-phospho-D-ribosyl)acetamidine -> ADP + 5-amino-1-(5-phospho-D-ribosyl)imidazole + 2 H+ + phosphate in the cytosol. phosphoribosylaminoimidazole synthase (EC 6.3.3.1), encoded by 1116148.3.3041_8.peg.
- 5-amino-1-(5-phospho-D-ribosyl)imidazole + ATP + Bicarbonate -> 5-amino-1-(5-phospho-D-ribosyl)imidazole-4-carboxylate + ADP + H+ + phosphate in the cytosol. Phosphoribosylaminoimidazole carboxylase (EC 4.1.1.21), encoded by 1116148.3.878_9.peg.
- 5-amino-1-(5-phospho-D-ribosyl)imidazole-4-carboxylate + L-aspartate + ATP -> (S)-2-[5-Amino-1-(5-phospho-D-ribosyl)imidazole-4-carboxamido]succinate + ADP + H+ + phosphate in the cytosol. phosphoribosylaminoimidazolesuccinocarboxamide synthase (EC 6.3.2.6), encoded by 1116148.3.3015_10.peg.
- ATP + Formate + N1-(5-Phospho-D-ribosyl)glycinamide -> ADP + N2-Formyl-N1-(5-phospho-D-ribosyl)glycinamide + H+ + phosphate in the cytosol. GAR transformylase-T (EC 2.1.2.-), encoded by ECP029894211_RS13135.
- ATP + Inosine -> ADP + H+ + IMP in the cytosol. Insosine Kinase (EC 2.7.1.73), encoded by ECP029894211_RS19935.

Genes: ECP029894211_RS16305, 1116148.3.4723_12.peg, 1116148.3.878_9.peg, 1116148.3.2338_4.peg, 1116148.3.3042_3.peg, ECP029894211_RS13135, 1116148.3.2869.peg, ECP029894211_RS19935, 1116148.3.4722.peg, 1116148.3.3041_8.peg, 1116148.3.3015_10.peg, 1116148.3.3107_5_6.peg

Subsystem: Purine synthesis